# De Novo Triacylglycerol Biosynthesis TG(20:1(11Z)/20:3(8Z,11Z,14Z)/22:5(4Z,7Z,10Z,13Z,16Z)) (SMP0091662, PW092683)

Organism: Rattus norvegicus
Category: Metabolic

## Summary
A triglyceride (TG, triacylglycerol, TAG, or triacylglyceride) is an ester derived from glycerol and three fatty acids. Triglycerides are the main constituents of body fat in humans and other animals, as well as vegetable fat. They are also present in the blood to enable the bidirectional transference of adipose fat and blood glucose from the liver, and are a major component of human skin oils (Wikipedia). De novo biosynthesis of triglycerides is also known as the phosphatidic acid pathway, and it is mainly associated with the liver and adipose tissue. All membrane-localized enzymes are coloured dark green in the image. First, dihydroxyacetone phosphate (or glycerone phosphate) from glycolysis is used by the cytosolic enzyme glycerol-3-phosphate dehydrogenase [NAD(+)] to synthesize sn-glycerol 3-phosphate. Second, the mitochondrial outer membrane enzyme glycerol-3-phosphate acyltransferase esterifies an acyl-group to the sn-1 position of sn-glycerol 3-phosphate to form 1-acyl-sn-glycerol 3-phosphate (lysophosphatidic acid or LPA). The next three steps are localized to the endoplasmic reticulum membrane. The enzyme 1-acyl-sn-glycerol-3-phosphate acyltransferase converts LPA into phosphatidic acid (1,2-diacyl-sn-glycerol 3-phosphate) by esterifying an acyl-group to the sn-2 position of the glycerol backbone. Next, magnesium-dependent phosphatidate phosphatase catalyzes the conversion of phosphatidic acid into diacylglycerol. Last, the enzyme diacylglycerol O-acyltransferase synthesizes triacylglycerol from diacylglycerol and a fatty acyl-CoA.

## Reactions
1. NADH + Dihydroxyacetone phosphate + Hydrogen Ion => NAD + Glycerol 3-phosphate; catalyst: Glycerol-3-phosphate dehydrogenase [NAD(+)], cytoplasmic (Gpd1l)
2. Gondoyl-CoA + Glycerol 3-phosphate => Coenzyme A + LPA(20:1(11Z)/0:0); catalyst: Glycerol-3-phosphate acyltransferase 2, mitochondrial (Gpat2)
3. Transport: LPA(20:1(11Z)/0:0) [Mitochondrial Outer Membrane] => LPA(20:1(11Z)/0:0) [Endoplasmic Reticulum Membrane]
4. LPA(20:1(11Z)/0:0) + Dihomo-gamma-Linolenoyl-CoA => Coenzyme A + PA(20:1(11Z)/20:3(8Z,11Z,14Z)); catalyst: 1-acylglycerol-3-phosphate O-acyltransferase 1
5. Water + PA(20:1(11Z)/20:3(8Z,11Z,14Z)) => DG(20:1(11Z)/20:3(8Z,11Z,14Z)/0:0) + Phosphate; catalyst: Lipin 2
6. Osbondoyl-CoA + DG(20:1(11Z)/20:3(8Z,11Z,14Z)/0:0) => Coenzyme A + TG(20:1(11Z)/20:3(8Z,11Z,14Z)/22:5(4Z,7Z,10Z,13Z,16Z)); catalyst: Diacylglycerol O-acyltransferase (Dgat1)

## Linked pathways
Glycolysis via Dihydroxyacetone phosphate

## Proteins
Glycerol-3-phosphate dehydrogenase [NAD(+)] (Gpd1l, D3ZAP9); Glycerol-3-phosphate acyltransferase 2, mitochondrial (Gpat2, D3ZI76); 1-acylglycerol-3-phosphate O-acyltransferase 1; Lipin 2; Diacylglycerol O-acyltransferase 1 (Dgat1, Q9ERM3)

## Metabolites
Coenzyme A; DG(20:1(11Z)/20:3(8Z,11Z,14Z)/0:0); Dihomo-gamma-Linolenoyl-CoA; Dihydroxyacetone phosphate; Glycerol 3-phosphate; Gondoyl-CoA; Hydrogen Ion; LPA(20:1(11Z)/0:0); NAD; NADH; Osbondoyl-CoA; PA(20:1(11Z)/20:3(8Z,11Z,14Z)); Phosphate; TG(20:1(11Z)/20:3(8Z,11Z,14Z)/22:5(4Z,7Z,10Z,13Z,16Z)); Water